One subsystem of SRR9220353.asm1 (Gibbons-Lab/2021_microbiome_course_data), a genome-scale metabolic model of an organism or community that the file does not name: 7 reactions and 15 genes.
The model file names no subsystems; reactions are grouped by the subsystem or pathway that their identifiers have in BiGG, VMH, KEGG or MetaCyc, so a group may be only a fragment of its pathway.

- 2 Ferrocytochrome C [cytosol] + 4 H+ [cytosol] + 0.5 O2 [cytosol] => 2 Ferricytochrome c [cytosol] + H2O [cytosol] + 2 H+ [periplasm]. Cytochrome-c oxidase (2 protons translocated) periplasm (EC 1.9.3.1), encoded by k141_146_72 and k141_146_73.
- Ferricytochrome c + Ferrocytochrome c C42H53FeN8O6S2 <=> Ferricytochrome b + Ferrocytochrome C in the cytosol. Cytochrome b Cytochrome c electron transfer, encoded by k141_42_2.
- 2 Ferricytochrome b [cytosol] + Menaquinol 8 [cytosol] => 2 Ferrocytochrome c C42H53FeN8O6S2 [cytosol] + 2 H+ [periplasm] + Menaquinone 8 [cytosol]. Cytochrome b Menaquinone oxidoreductase, encoded by k141_153_129.
- Flavin adenine dinucleotide reduced + Menaquinone 8 => Flavin adenine dinucleotide oxidized + Menaquinol 8 in the cytosol. Menaquinone:FAD oxidoreductase, encoded by k141_153_156 or k141_153_157 or k141_23_74.
- 2 Ferricytochrome c [cytosol] + H+ [cytosol] + Menaquinol 8 [cytosol] => 2 Ferrocytochrome C [cytosol] + 3 H+ [periplasm] + Menaquinone 8 [cytosol]. Menaquinone cytochrome oxidoreductase (periplasmic) 3 proton translocated / 2e-, encoded by k141_61_43.
- Formate [periplasm] + 3 H+ [cytosol] + Menaquinone 8 [cytosol] => CO2 [periplasm] + 2 H+ [periplasm] + Menaquinol 8 [cytosol]. Formate Dehydrogenase (menaquinone-8) (periplasm) 2 protons (EC 1.2.2.1), encoded by k141_111_13 and k141_111_14.
- Hydrogen [cytosol] + 2 H+ [cytosol] + Menaquinone 8 [cytosol] => 2 H+ [extracellular space] + Menaquinol 8 [cytosol]. Hydrogenase (menaquinone8: 2 protons), encoded by k141_111_581 and k141_80_77 and k141_80_94 and k141_80_95 and k141_99_62.

Genes: k141_146_72, k141_146_73, k141_42_2, k141_153_129, k141_61_43, k141_153_156, k141_153_157, k141_23_74, k141_111_13, k141_111_14, k141_111_581, k141_80_77, k141_80_94, k141_80_95, k141_99_62

Subsystem: Energy Metabolism